Cardiolipin Biosynthesis CL(10:0/12:0/i-17:0/21:0) (SMP0176888, PW178580)

Organism: Homo sapiens
Category: Metabolite Pathway / Metabolic

Summary
Cardiolipin (CL) is an important component of the inner mitochondrial membrane where it constitutes about 20% of the total lipid composition. It is essential for the optimal function of numerous enzymes that are involved in mitochondrial energy metabolism (Wikipedia). Cardiolipin biosynthesis occurs mainly in the mitochondria, but there also exists an alternative synthesis route for CDP-diacylglycerol that takes place in the endoplasmic reticulum. This second route may supplement this pathway. All membrane-localized enzymes are coloured dark green in the image. First, dihydroxyacetone phosphate (or glycerone phosphate) from glycolysis is used by the cytosolic enzyme glycerol-3-phosphate dehydrogenase [NAD(+)] to synthesize sn-glycerol 3-phosphate. Second, the mitochondrial outer membrane enzyme glycerol-3-phosphate acyltransferase esterifies an acyl-group to the sn-1 position of sn-glycerol 3-phosphate to form 1-acyl-sn-glycerol 3-phosphate (lysophosphatidic acid or LPA). Third, the enzyme 1-acyl-sn-glycerol-3-phosphate acyltransferase converts LPA into phosphatidic acid (PA or 1,2-diacyl-sn-glycerol 3-phosphate) by esterifying an acyl-group to the sn-2 position of the glycerol backbone. PA is then transferred to the inner mitochondrial membrane to continue cardiolipin synthesis. Fourth, magnesium-dependent phosphatidate cytidylyltransferase catalyzes the conversion of PA into CDP-diacylglycerol. Fifth, CDP-diacylglycerol--glycerol-3-phosphate 3-phosphatidyltransferase synthesizes phosphatidylglycerophosphate (PGP). Sixth, phosphatidylglycerophosphatase and protein-tyrosine phosphatase dephosphorylates PGP to form phosphatidylglycerol (PG). Last, cardiolipin synthase catalyzes the synthesis of cardiolipin by transferring a phosphatidyl group from a second CDP-diacylglycerol to PG. It requires a divalent metal cation cofactor.

References
PMID 16678169, PMID 21173190, PMID 22409430, PMID 16460752, PMID 24549054, PMID 7772607, PMID 14702039, PMID 17974005